999409.3 (emmamglass/ProbioticsAndWomensHealth): Thiamine metabolism
Organism: [Clostridium] clostridioforme 90B1
9 reactions and 10 genes.
The model file names no subsystems; reactions are grouped by the subsystem or pathway that their identifiers have in BiGG, VMH, KEGG or MetaCyc, so a group may be only a fragment of its pathway.
The model names genes by KEGG entries, such as lacy:A4V08_14720. These are probably homologs, not this organism's own genes.

1. Hydroxyethylthiazole Kinase (rxn31983_c), EC 2.7.1.50
   4-Methyl-5--2-hydroxyethyl-thiazole + ATP <=> 4-Methyl-5--2-phosphoethyl-thiazole + ADP + H+  (cytosol)
   Genes: lacy:A4V08_14720

2. Tmp-Ppase (rxn29006_c), EC 2.5.1.3
   4-Amino-2-methyl-5-diphosphomethylpyrimidine + H+ + 4-Methyl-5--2-phosphoethyl-thiazole <=> PPi + Thiamine phosphate  (cytosol)
   Genes: lacy:A4V08_14715

3. Rxnqt-4191.D (rxn33098_c), EC 3.1.3.-, 3.1.3.100, 3.1.3.2
   Thiamine phosphate + H2O => Phosphate + H+ + Thiamin  (cytosol)
   Genes: psuu:Psuf_007680 or lacy:A4V08_02575 or cbol:CGC65_13580

4. Thiamine Pyrophosphokinase (rxn32226_c), EC 2.7.6.2
   Thiamin + ATP <=> AMP + TPP + H+  (cytosol)
   Genes: lacy:A4V08_02565

5. Thiamin Diphosphate Phosphohydrolase (rxn31790_c), EC 3.6.1.15
   H2O + TPP <=> Phosphate + H+ + Thiamine phosphate  (cytosol)
   Genes: psuu:Psuf_007680 or lacy:A4V08_02575 or cbol:CGC65_13580

6. ATP:thiamine phosphotransferase (rxn01538_c), EC 2.7.1.89
   ADP + Thiamine phosphate => ATP + Thiamin  (cytosol)
   Genes: meta:Y590_08390 or sil:SPO3464

7. Hydroxymethylpyrimidine Kinase (Phosphorylating) (rxn28046_c), EC 2.7.1.49
   Toxopyrimidine + ATP <=> ADP + H+ + 4-Amino-5-phosphomethyl-2-methylpyrimidine  (cytosol)
   Genes: cbol:CGC65_06635

8. Hydroxymethylpyrimidine Phosphokinase (rxn28109_c), EC 2.7.4.7
   4-Amino-5-phosphomethyl-2-methylpyrimidine + ATP <=> ADP + 4-Amino-2-methyl-5-diphosphomethylpyrimidine  (cytosol)
   Genes: cbol:CGC65_06635

9. 1-Deoxy-D-Xylulose-5-Phosphate Synthase (rxn27845_c), EC 2.2.1.7
   Pyruvate + H+ + Glyceraldehyde3-phosphate => CO2 + 1-deoxy-D-xylulose5-phosphate  (cytosol)
   Genes: lacy:A4V08_08360

Genes: lacy:A4V08_02565, lacy:A4V08_14720, psuu:Psuf_007680, lacy:A4V08_02575, cbol:CGC65_13580, lacy:A4V08_14715, meta:Y590_08390, sil:SPO3464, cbol:CGC65_06635, lacy:A4V08_08360